quinate degradation II in an organism or community that the file does not name
Subsystem of GCA_000742135.1 (dienerlab/2026_strain_course), a genome-scale metabolic model of an organism or community that the file does not name. It holds 6 reactions and 5 genes.

- NAD + Quinate <=> H+ + NADH + 5-Dehydroquinate in the cytosol. L-quinate:NAD+ 3-oxidoreductase (EC 1.1.1.282), encoded by KN046818_1_532.
- 5-Dehydroquinate => H2O + 3-Dehydroshikimate in the cytosol. 3-Dehydroquinate hydro-lyase (EC 4.2.1.10), encoded by KN046818_1_2904 or KN046818_1_530.
- 3-Dehydroshikimate => H2O + Protocatechuate in the cytosol. 3-Dehydroshikimate hydro-lyase (EC 4.2.1.118), encoded by KN046818_1_2510.
- NADP + Shikimate <=> H+ + NADPH + 3-Dehydroshikimate in the cytosol. Shikimate:NADP+ 3-oxidoreductase (EC 1.1.1.25), encoded by KN046818_1_4177 or KN046818_1_532.
- NAD + Shikimate <=> H+ + NADH + 3-Dehydroshikimate in the cytosol. shikimate:NAD+ 3-oxidoreductase (EC 1.1.1.282), encoded by KN046818_1_532.
- NADP + Quinate <=> H+ + NADPH + 5-Dehydroquinate in the cytosol. L-quinate:NADP+ 3-oxidoreductase (EC 1.1.1.282), encoded by KN046818_1_532.

Genes: KN046818_1_2510, KN046818_1_532, KN046818_1_4177, KN046818_1_2904, KN046818_1_530